A KEGG organism pathway
Organism: Salmonella enterica subsp. enterica serovar Typhimurium 138736 (Prokaryotes > Bacteria > Enterobacteria > Salmonella)
Projected from a reference pathway through KEGG orthologs, so not all of it need apply to this organism.

## Reactions
- D-Ornithine => Putrescine. D-Ornithine <=> Putrescine + CO2 (R12304, EC 4.1.1.116). Catalysed by D-ornithine/D-lysine decarboxylase: CY43_12630.
- L-Arginine <=> D-Arginine (R00567, EC 5.1.1.10). Catalysed by amino-acid racemase: CY43_15720.
- L-Alanine <=> D-Alanine (R00401, EC 5.1.1.1). Catalysed by alanine racemase: CY43_09205, alr (CY43_22175).
- D-Alanine => D-Alanyl-D-alanine. ATP + 2 D-Alanine <=> ADP + Orthophosphate + D-Alanyl-D-alanine (R01150, EC 6.3.2.4). Catalysed by D-alanine-D-alanine ligase: ddl (CY43_00645), CY43_02225.
- L-Aspartate <=> D-Aspartate (R00491, EC 5.1.1.13). Catalysed by aspartate racemase: CY43_23485.
- L-Glutamine <=> D-Glutamine (R00579, EC 5.1.1.10). Catalysed by amino-acid racemase: CY43_15720.
- D-Glutamine => D-Glutamate. D-Glutamine + H2O <=> D-Glutamate + Ammonia (R01579, EC 3.5.1.2). Catalysed by glutaminase: CY43_07770.
- D-Glutamate => UDP-N-acetylmuramoyl-L-alanyl-D-glutamate. ATP + UDP-N-acetylmuramoyl-L-alanine + D-Glutamate <=> ADP + Orthophosphate + UDP-N-acetylmuramoyl-L-alanyl-D-glutamate (R02783, EC 6.3.2.9). Catalysed by UDP-N-acetylmuramoylalanine--D-glutamate ligase: murD (CY43_00625).
- N-Acetyl-D-glutamate <=> N-Acetyl-L-glutamate (R13097, EC 5.1.1.25). Catalysed by L-Ala-D/L-Glu epimerase / N-acetyl-D-glutamate racemase: CY43_08590.
- L-Glutamate <=> D-Glutamate (R00260, EC 5.1.1.3). Catalysed by glutamate racemase: CY43_21585.
- L-Serine <=> D-Serine (R00589, EC 5.1.1.10). Catalysed by amino-acid racemase: CY43_15720.
- D-Serine <=> Pyruvate. D-Serine <=> Pyruvate + Ammonia (R00221, EC 4.3.1.18). Catalysed by D-serine dehydratase: CY43_19725.
- L-Ornithine <=> D-Ornithine (R00672, EC 5.1.1.10, 5.1.1.12). Catalysed by ornithine racemase: CY43_12620; amino-acid racemase: CY43_15720.
- D-Phenylalanine => Phenylpyruvate. D-Phenylalanine + H2O + Quinone <=> Phenylpyruvate + Ammonia + Hydroquinone (R01374, EC 1.4.5.1). Catalysed by D-amino-acid dehydrogenase: CY43_09210.
- L-Cysteine <=> D-Cysteine (R00903, EC 5.1.1.10). Catalysed by amino-acid racemase: CY43_15720.
- D-Cysteine => Pyruvate. D-Cysteine + H2O <=> Hydrogen sulfide + Ammonia + Pyruvate (R01874, EC 4.4.1.15). Catalysed by D-cysteine desulfhydrase: CY43_10290.
- LL-2,6-Diaminoheptanedioate <=> meso-2,6-Diaminoheptanedioate (R02735, EC 5.1.1.7). Catalysed by diaminopimelate epimerase: dapF (CY43_20655).
- meso-2,6-Diaminoheptanedioate => L-Lysine. meso-2,6-Diaminoheptanedioate <=> L-Lysine + CO2 (R00451, EC 4.1.1.20). Catalysed by diaminopimelate decarboxylase: CY43_15710.
- L-Lysine <=> D-Lysine (R00460, EC 5.1.1.10). Catalysed by amino-acid racemase: CY43_15720.
- D-Lysine => Cadaverine. D-Lysine <=> Cadaverine + CO2 (R12305, EC 4.1.1.116). Catalysed by D-ornithine/D-lysine decarboxylase: CY43_12630.

## Compounds on the reference map, across all species
Pyruvate; L-Glutamate; 2-Oxoglutarate; Oxaloacetate; Glycine; L-Alanine; L-Lysine; L-Aspartate; L-Arginine; L-Glutamine; L-Serine; L-Methionine; L-Ornithine; L-Phenylalanine; Acetaldehyde; L-Cysteine; D-Alanine; Putrescine; L-Histidine; L-Proline; Phenylpyruvate; L-Threonine; D-Glutamate; D-Aspartate; 5-Aminopentanoate; 2,5-Dioxopentanoate; D-Ornithine; N-Acetyl-L-glutamate; LL-2,6-Diaminoheptanedioate; meso-2,6-Diaminoheptanedioate; UDP-N-acetylmuramoyl-L-alanyl-D-glutamate; D-Lysine; D-Serine; D-Proline; D-Arginine; D-Cysteine; D-Glutamine; D-Threonine; D-Methionine; D-Alanyl-D-alanine; 5-Amino-2-oxopentanoic acid; Hydroxyproline; 4-Methylthio-2-oxobutanoic acid; Bacitracin; Cadaverine; D-Lombricine; 5-Oxo-D-proline; D-Phenylalanine; N-Phospho-D-lombricine; 6-Amino-2-oxohexanoate; 2-Amino-4-oxopentanoic acid; cis-4-Hydroxy-D-proline; 1-Pyrroline-2-carboxylate; 5-Guanidino-2-oxopentanoate; 5-D-Glutamyl-D-glutamyl-peptide; (2R,4S)-2,4-Diaminopentanoate; O-D-Alanyl-poly(ribitol phosphate); 1-Pyrroline-4-hydroxy-2-carboxylate; D-Alanyl-alanyl-poly(glycerolphosphate); (2R,5S)-2,5-Diaminohexanoate; N-Acetyl-D-phenylalanine; 2-Amino-5-oxohexanoate; Linatine; 2-Oxo-4-hydroxy-5-aminovalerate; Pyrrole-2-carboxylate; D-Histidine; Staphylopine; (2S)-2-Amino-4-{[(1R)-1-carboxy-2-(1H-imidazol-4-yl)ethyl]amino}butanoate; N-Acetyl-D-glutamate

This pathway is D-Amino acid metabolism - Salmonella enterica subsp. enterica serovar Typhimurium 138736.
KEGG pathway seni00470
Class: Metabolism > Metabolism of other amino acids

## Related pathways
- Glycolysis / Gluconeogenesis; Citrate cycle (TCA cycle); Alanine, aspartate and glutamate metabolism; Glycine, serine and threonine metabolism; Cysteine and methionine metabolism; Lysine biosynthesis; Lysine degradation; Arginine and proline metabolism; Histidine metabolism; Phenylalanine metabolism; Peptidoglycan biosynthesis; Pyruvate metabolism
